# Cardiolipin Biosynthesis CL(i-13:0/i-20:0/i-20:0/i-14:0) (SMP0059773, PW060717)

Organism: Homo sapiens
Category: Disease

## Summary
Cardiolipin (CL) is an important component of the inner mitochondrial membrane where it constitutes about 20% of the total lipid composition. It is essential for the optimal function of numerous enzymes that are involved in mitochondrial energy metabolism. (Wikipedia) Cardiolipin biosynthesis occurs mainly in the mitochondria, but there also exists an alternative synthesis route for CDP-diacylglycerol that takes place in the endoplasmic reticulum. This second route may supplement this pathway. All membrane-localized enzymes are coloured dark green in the image. First, dihydroxyacetone phosphate (or glycerone phosphate) from glycolysis is used by the cytosolic enzyme glycerol-3-phosphate dehydrogenase [NAD(+)] to synthesize sn-glycerol 3-phosphate. Second, the mitochondrial outer membrane enzyme glycerol-3-phosphate acyltransferase esterifies an acyl-group to the sn-1 position of sn-glycerol 3-phosphate to form 1-acyl-sn-glycerol 3-phosphate (lysophosphatidic acid or LPA). Third, the enzyme 1-acyl-sn-glycerol-3-phosphate acyltransferase converts LPA into phosphatidic acid (PA or 1,2-diacyl-sn-glycerol 3-phosphate) by esterifying an acyl-group to the sn-2 position of the glycerol backbone. PA is then transferred to the inner mitochondrial membrane to continue cardiolipin synthesis. Fourth, magnesium-dependent phosphatidate cytidylyltransferase catalyzes the conversion of PA into CDP-diacylglycerol. Fifth, CDP-diacylglycerol--glycerol-3-phosphate 3-phosphatidyltransferase synthesizes phosphatidylglycerophosphate (PGP). Sixth, phosphatidylglycerophosphatase and protein-tyrosine phosphatase dephosphorylates PGP to form phosphatidylglycerol (PG). Last, cardiolipin synthase catalyzes the synthesis of cardiolipin by transferring a phosphatidyl group from a second CDP-diacylglycerol to PG. It requires a divalent metal cation cofactor. Newly synthesized cardiolipins undergo remodeling, a process carried out by the enzyme tafazzin. A mutated tafazzin gene disrupts this post-synthetic remodeling and causes Barth syndrome (BTHS), an X-linked human disease (PMID: 16973164). BTHS patients seem to lack acyl specificity and consequently, many potential cardiolipin species can exist (PMID: 16226238).

## Steps
1. NADH + Dihydroxyacetone phosphate + Hydrogen Ion => NAD + Glycerol 3-phosphate; catalysed by Glycerol-3-phosphate dehydrogenase [NAD(+)], cytoplasmic (GPD1)
2. Isotridecanoyl-CoA + Glycerol 3-phosphate => Coenzyme A + LPA(i-13:0/0:0); catalysed by Glycerol-3-phosphate acyltransferase 1, mitochondrial (GPAM)
3. LPA(i-13:0/0:0) + Isoeicosanoyl-CoA => Coenzyme A + PA(i-13:0/i-20:0); catalysed by 1-acyl-sn-glycerol-3-phosphate acyltransferase epsilon (AGPAT5)
4. Cytidine triphosphate + PA(i-13:0/i-20:0) => CDP-DG(i-13:0/i-20:0) + Pyrophosphate; catalysed by Phosphatidate cytidylyltransferase 2 (CDS2); EC 2.7.7.41
5. CDP-DG(i-13:0/i-20:0) + Glycerol 3-phosphate => Cytidine monophosphate + PGP(i-13:0/i-20:0); catalysed by CDP-diacylglycerol--glycerol-3-phosphate 3-phosphatidyltransferase, mitochondrial (PGS1); EC 2.7.8.5
6. Water + PGP(i-13:0/i-20:0) => PG(i-13:0/i-20:0) + Phosphate; catalysed by Phosphatidylglycerophosphatase and protein-tyrosine phosphatase 1 (PTPMT1)
7. PG(i-13:0/i-20:0) + CDP-DG(i-20:0/i-14:0) => Cytidine monophosphate + CL(i-13:0/i-20:0/i-20:0/i-14:0); catalysed by Cardiolipin synthase (CRLS1)

## Linked pathways
Glycolysis via Dihydroxyacetone phosphate

## Proteins
Phosphatidate cytidylyltransferase 2 (CDS2, O95674); Cardiolipin synthase (CRLS1, Q9UJA2); CDP-diacylglycerol--glycerol-3-phosphate 3-phosphatidyltransferase, mitochondrial (PGS1, Q32NB8); Glycerol-3-phosphate acyltransferase 1, mitochondrial (GPAM, Q9HCL2); Glycerol-3-phosphate dehydrogenase [NAD(+)], cytoplasmic (GPD1, P21695); Phosphatidylglycerophosphatase and protein-tyrosine phosphatase 1 (PTPMT1, Q8WUK0); 1-acyl-sn-glycerol-3-phosphate acyltransferase epsilon (AGPAT5, Q9NUQ2)

## Metabolites
CDP-DG(i-13:0/i-20:0); CDP-DG(i-20:0/i-14:0); CL(i-13:0/i-20:0/i-20:0/i-14:0); Coenzyme A; Cytidine monophosphate; Cytidine triphosphate; Dihydroxyacetone phosphate; Glycerol 3-phosphate; Hydrogen Ion; Isoeicosanoyl-CoA; Isotridecanoyl-CoA; LPA(i-13:0/0:0); NAD; NADH; PA(i-13:0/i-20:0); PG(i-13:0/i-20:0); PGP(i-13:0/i-20:0); Phosphate; Pyrophosphate; Water

## References
PMID 16678169, PMID 21173190, PMID 22409430, PMID 18238778, PMID 16460752, PMID 24549054, PMID 7772607, PMID 14702039, PMID 17974005